1314884.3 (emmamglass/ProbioticsAndWomensHealth): Primary bile acid biosynthesis
Organism: Lactobacillus acidophilus La-14
4 reactions and 2 genes.
The model file names no subsystems; reactions are grouped by the subsystem or pathway that their identifiers have in BiGG, VMH, KEGG or MetaCyc, so a group may be only a fragment of its pathway.
Gene identifiers with a prefix, such as lac:LBA0892, appear to be sequence matches in KEGG and can belong to other species.

1. Glycochenodeoxycholate amidohydrolase (rxn02795_c), EC 3.5.1.24
   Glycochenodeoxycholate + H2O ⇌ Chenodiol + Glycine  (cytosol)
   Genes: lac:LBA0892 or lac:LBA1078

2. Glycocholate amidohydrolase (rxn04068_c), EC 3.5.1.24
   Glycocholate + H2O ⇌ Cholate + Glycine  (cytosol)
   Genes: lac:LBA0892 or lac:LBA1078

3. Taurocholate amidohydrolase (rxn02015_c), EC 3.5.1.24
   Taurocholate + H2O ⇌ Taurine + Cholate  (cytosol)
   Genes: lac:LBA0892 or lac:LBA1078

4. chenodeoxycholoyltaurine amidohydrolase (rxn02796_c), EC 3.5.1.24, 3.5.1.74
   Taurochenodeoxycholate + H2O ⇌ Taurine + Chenodiol  (cytosol)
   Genes: lac:LBA0892 or lac:LBA1078

Genes: lac:LBA0892, lac:LBA1078